SRR9220541.asm1 (Gibbons-Lab/2021_microbiome_course_data): Methionine Metabolism
Organism: an organism or community that the file does not name
32 reactions and 30 genes.
The model file names no subsystems; reactions are grouped by the subsystem or pathway that their identifiers have in BiGG, VMH, KEGG or MetaCyc, so a group may be only a fragment of its pathway.

- 1,2-Dihydroxy-5-(methylthio)pent-1-en-3-one + O2 -> 4-Methylthio-2-oxobutanoate + Formate + H+ in the cytosol. Acireductone dioxygenase (EC 1.13.11.54), no gene assigned. Rhea 24504, 24505; KEGG R07364; MetaNetX MNXR95227.
- 4-Methylthio-2-oxobutanoate + L-Glutamate <-> 2-Oxoglutarate + H+ + L-Methionine in the cytosol. Methionine transaminase (EC 2.6.1.5, 2.6.1.57), encoded by k141_112_19 or k141_249_27. Rhea 25796, 25797; KEGG R07396; MetaNetX MNXR95923.
- ATP + H2O + L-Methionine -> S-Adenosyl-L-methionine + Phosphate + Diphosphate in the cytosol. Methionine adenosyltransferase (EC 2.5.1.6), encoded by k141_141_21 or k141_21_15 or (k141_141_21 and k141_242_52) or (k141_21_15 and k141_242_52). Rhea 21080, 21081; KEGG R00177; MetaNetX MNXR101407.
- S-Adenosyl-L-methionine + Cytosine <-> 5-Methylcytosine + S-Adenosyl-L-homocysteine + H+ in the cytosol. Cytosine 5 methyltransferase (EC 2.1.1.37), encoded by k141_160_64. MetaNetX MNXR97062.
- S-Adenosyl-L-homocysteine + H2O -> Adenine + S-Ribosyl-L-homocysteine in the cytosol. S-adenosylhomocysteine nucleosidase (EC 3.2.2.9), encoded by k141_40_26 or k141_40_27. Rhea 17805, 17806; KEGG R00194; MetaNetX MNXR95625.
- S-Ribosyl-L-homocysteine -> 4,5-dihydroxy-2,3-pentanedione + L-Homocysteine in the cytosol. S-ribosylhomocysteine cleavage enzyme (EC 4.4.1.21), encoded by k141_80_31. Rhea 17753, 17754; KEGG R01291; MetaNetX MNXR104026.
- ATP + 4,5-dihydroxy-2,3-pentanedione -> ADP + (4S)-4-hydroxy-5-phosphonooxypentane-2,3-dione + H+ in the cytosol. Autoinducer-2 kinase, encoded by k141_255_25.
- (4S)-4-hydroxy-5-phosphonooxypentane-2,3-dione -> 3-hydroxy-5-phosphonooxypentane-2,4-dione in the cytosol. Phospho-AI-2 isomerase, encoded by k141_200_9.
- CoA + 3-hydroxy-5-phosphonooxypentane-2,4-dione -> Acetyl-CoA + Dihydroxyacetone phosphate in the cytosol. 3-hydroxy-2,4-pentadione 5-phosphate thiolase, encoded by k141_200_8.
- Acetyl-CoA + L-Homoserine -> O Acetyl L homoserine + CoA in the cytosol. Homoserine O trans acetylase (EC 2.3.1.31), encoded by k141_159_20 or k141_45_15. Rhea 13701, 13702; KEGG R01776; MetaNetX MNXR100736.
- O Acetyl L homoserine + Methanethiol -> Acetate + H+ + L-Methionine in the cytosol. O acetylhomoserine  thiol  lyase (EC 2.5.1.49), encoded by k141_318_12. Rhea 10048, 10049; KEGG R00651; MetaNetX MNXR95634.
- O Acetyl L homoserine + L-Cysteine <-> Acetate + L-Cystathionine + H+ in the cytosol. Metb1 (rev) (EC 2.5.1.48), encoded by k141_138_119 or k141_23_43. Rhea 30931, 30932; KEGG R03217; MetaNetX MNXR95637.
- L-Cystathionine + H2O -> 2-Oxobutanoate + L-Cysteine + Ammonium in the cytosol. Cystathionine g lyase (EC 4.4.1.1), encoded by k141_159_20 or k141_23_43. Rhea 14005, 14006; KEGG R01001; MetaNetX MNXR97012.
- L-Cysteine + O-Succinyl-L-homoserine -> L-Cystathionine + H+ + Succinate in the cytosol. O-succinylhomoserine lyase (L-cysteine) (EC 2.5.1.48), encoded by k141_138_119 or k141_23_43. Rhea 20397, 20398; KEGG R03260; MetaNetX MNXR104380.
- L-Cystathionine + H2O -> L-Homocysteine + Ammonium + Pyruvate in the cytosol. Cystathionine b-lyase (EC 4.4.1.8), encoded by k141_138_119 or k141_159_20 or k141_23_43 or k141_279_75 or k141_280_60. Rhea 13965, 13966; KEGG R01286; MetaNetX MNXR96469.
- S-Adenosyl-L-homocysteine + H2O <-> Adenosine + L-Homocysteine in the cytosol. Adenosylhomocysteinase (EC 3.3.1.1), encoded by k141_40_26. Rhea 21708, 21709; KEGG R00192; MetaNetX MNXR95492.
- L-Homocysteine + L-Serine -> L-Cystathionine + H2O in the cytosol. Cystathionine beta synthase (EC 4.2.1.22), encoded by k141_318_12. Rhea 10112, 10113; KEGG R01290; MetaNetX MNXR97019.
- S-Adenosyl-L-methionine + L-Homocysteine -> S-Adenosyl-L-homocysteine + H+ + L-Methionine in the cytosol. Homocysteine S-methyltransferase (EC 2.1.1.10), encoded by k141_327_30 or k141_45_10. Rhea 21820, 21821; KEGG R00650; MetaNetX MNXR100577.
- H2O + L-Methionine -> 2-Oxobutanoate + Methanethiol + Ammonium in the cytosol. Methionine g lyase (EC 4.4.1.11), encoded by k141_138_119 or k141_23_43. Rhea 23800, 23801; KEGG R00654; MetaNetX MNXR101474.
- L-Homocysteine + 5 Methyltetrahydropteroyltri L glutamate C25H36N8O12 <-> Tetrahydropteroyltri L glutamate C24H34N8O12 + L-Methionine in the cytosol. MS_1, encoded by k141_304_32.
- L-Homocysteine + S-Methyl-L-methionine -> H+ + 2 L-Methionine in the cytosol. Homocysteine Methyltransferase (EC 2.1.1.10), no gene assigned. Rhea 26337, 26338; KEGG R11063; MetaNetX MNXR100578.
- 5-Methyltetrahydrofolate + L-Homocysteine -> H+ + L-Methionine + 5,6,7,8-Tetrahydrofolate in the cytosol. Methionine synthase (EC 2.1.1.13), encoded by k141_45_10 or k141_63_61 or (k141_45_10 and k141_63_61). Rhea 11172, 11173; KEGG R00946; MetaNetX MNXR101481.
- L-Homocysteine + 5 Methyltetrahydropteroyltri L glutamate C25H36N8O12 -> Tetrahydropteroyltri L glutamate C24H34N8O12 + L-Methionine in the cytosol. 5 methyltetrahydropteroyltriglutamate homocysteine S methyltransferase (EC 2.1.1.14), encoded by k141_63_61. Rhea 21196, 21197; KEGG R04405; MetaNetX MNXR101555.
- Hydrogen sulfide + O-Succinyl-L-homoserine <-> L-Homocysteine + Succinate + H+ in the cytosol. O succinylhomoserine lyase  H2S (EC 2.5.1.-, 2.5.1.48), encoded by k141_138_119 or k141_23_43. Rhea 27826, 27827; KEGG R01288; MetaNetX MNXR104382.
- Hydrogen sulfide + O-Succinyl-L-homoserine <-> H+ + L-Homocysteine + Succinate in the cytosol. O-succinylhomoserine lyase (H2S) (EC 2.5.1.-, 2.5.1.48), encoded by k141_138_119 or k141_159_20 or k141_23_43. Rhea 27826, 27827; KEGG R01288; MetaNetX MNXR104382.
- O Acetyl L homoserine + Hydrogen sulfide -> Acetate + H+ + L-Homocysteine in the cytosol. O acetylhomoserine  thiol  lyase (EC 2.5.1.49), encoded by k141_159_20 or k141_23_43. Rhea 27822, 27823; KEGG R01287; MetaNetX MNXR95631.
- 4,5-dihydroxy-2,3-pentanedione -> (2R,4S)-2-methyl-2,4-dihydroxydihydrofuran-3-one in the cytosol. 4,5-dihydroxy-2,3-pentanedione cyclization (spontaneous), spontaneous (no gene). Rhea 35155, 35156; MetaNetX MNXR97442.
- H2O + (2R,4S)-2-methyl-2,4-dihydroxydihydrofuran-3-one -> (2R,4S)-2-methyl-2,3,3,4-tetrahydroxytetrahydrofuran in the cytosol. (2R,4S)-2-methyl-2,3,3,4-tetrahydroxytetrahydrofuran synthesis (spontaneous), spontaneous (no gene). Rhea 35159, 35160; MetaNetX MNXR101756.
- L-Homoserine + Succinyl-CoA -> CoA + O-Succinyl-L-homoserine in the cytosol. Homoserine O-succinyltransferase (EC 2.3.1.46), encoded by k141_45_15. Rhea 22008, 22009; KEGG R01777; MetaNetX MNXR100741.
- H2O + O-Succinyl-L-homoserine -> 2-Oxobutanoate + H+ + Ammonium + Succinate in the cytosol. O succinylhomoserine lyase  elimination   reversible (EC 2.5.1.48, 4.2.99.9), encoded by k141_138_119 or k141_23_43. KEGG R00999; MetaNetX MNXR104384.
- L-Methionine Sulfoxide + Reduced thioredoxin -> H2O + L-Methionine + Oxidized thioredoxin in the cytosol. L-methionine-S-oxide reductase (EC 1.8.4.13, 1.8.4.14), encoded by k141_243_31 or (k141_176_139 and k141_304_63) or (k141_176_139 and k141_61_16) or (k141_176_139 and k141_63_16) or (k141_176_181 and k141_304_63) or (k141_176_181 and k141_63_16) or (k141_243_31 and k141_304_63) or (k141_243_31 and k141_61_16) or (k141_243_31 and k141_63_16). KEGG R02025; MetaNetX MNXR101484.
- L-methionine-R-sulfoxide + Reduced thioredoxin -> H2O + L-Methionine + Oxidized thioredoxin in the cytosol. L-methionine-R-sulfoxide reductase (EC 1.8.4.14), encoded by k141_176_86 or k141_243_31 or k141_304_63 or k141_63_16 or (k141_176_139 and k141_304_63) or (k141_176_139 and k141_61_16) or (k141_176_139 and k141_63_16) or (k141_176_86 and k141_304_63) or (k141_176_86 and k141_63_16) or (k141_243_31 and k141_304_63) or (k141_243_31 and k141_61_16) or (k141_243_31 and k141_63_16). KEGG R07608; MetaNetX MNXR138594.

Genes: k141_40_26, k141_40_27, k141_318_12, k141_159_20, k141_23_43, k141_255_25, k141_112_19, k141_249_27, k141_138_119, k141_279_75, k141_280_60, k141_160_64, k141_327_30, k141_45_10, k141_45_15, k141_141_21, k141_21_15, k141_242_52, k141_63_61, k141_243_31, k141_176_139, k141_304_63, k141_61_16, k141_63_16, k141_176_181, k141_176_86, k141_304_32, k141_200_9, k141_200_8, k141_80_31